One subsystem of iCN718 strain model 470.3106, a genome-scale metabolic model of Acinetobacter baumannii strain 470.3106: 4 reactions and 16 genes.

1. Acetyl-CoA carboxylase, EC 6.4.1.2
   Acetyl-CoA + ATP C10H12N5O13P3 + Bicarbonate -> ADP C10H12N5O10P2 + H+ + Malonyl CoA C24H33N7O19P3S + Phosphate  (cytosol)
   Genes: (ABAYE0614 or ABAYE1537 or ABAYE1538 or ABAYE3153) and (ABAYE1537 or ABAYE2291 or ABAYE2438)

2. Malonyl-CoA-ACP transacylase, EC 2.3.1.-, 2.3.1.0, 2.3.1.39
   Acyl carrier protein + Malonyl CoA C24H33N7O19P3S -> CoA + Malonyl-[acyl-carrier protein]  (cytosol)
   Genes: ABAYE2227 or ABAYE2993

3. Acetyl-CoA ACP transacylase, EC 2.3.1.-, 2.3.1.179, 2.3.1.180
   Acyl carrier protein + Acetyl-CoA -> Acetyl-ACP + CoA  (cytosol)
   Genes: ABAYE2562

4. PPACO
   Acyl carrier protein + Propanoyl-CoA -> CoA + Propanoyl-ACP  (cytosol)
   Genes: ABAYE1514 or ABAYE1706 or ABAYE2246 or (ABAYE2992 and ABAYE3250 and ABAYE2951 and ABAYE2562 and ABAYE1586)

Subsystem: Fatty acid biosynthesis